Exchange and demand reactions in Gardnerella vaginalis
Subsystem of 2702.330 (emmamglass/Gardnerella_Pangenome), a genome-scale metabolic model of Gardnerella vaginalis. It holds 47 reactions.

Boundary reactions, extracellular, both ways: Na+; Phosphatidylethanolamine; Tetrathionate; Squalene 2,3-oxide; fe3; Ca2+; Mg; Manganese(IV) oxide; K+; 3MOP; L-Histidine; Dethiobiotin; FADH2; TPP; Co3+; 4MOP; H+; methymenaquinol 7; Phosphate; L-Alanine; L-Arginine; L-Asparagine; L-Aspartate; L-Cysteine; L-Glutamine; L-Glutamate; Glycine; L-Isoleucine; L-Leucine; L-Lysine; L-Methionine; L-Phenylalanine; L-Proline; L-Serine; L-Threonine; L-Tryptophan; L-Tyrosine; L-Valine; D-Glucose; Co2+; Mn2+; Fe2+; Cl-; Histidine; N2; Sulfite.
Boundary reactions, cytosol, leaves the system: Biomass.